One subsystem of Path2Models BMID000000141751, a genome-scale metabolic model of Propionibacterium acnes (strain SK137): 4 reactions and 2 genes.
The model assigns no subsystems; reactions are grouped by the KEGG pathway of their KEGG reaction, so a group may be only a fragment of its pathway. Arrows are two-way because the pipeline did not curate directions.

1. R07897, EC 4.2.1.17, 4.2.1.74
   H2O + OPC4-trans-2-enoyl-CoA <-> OPC4-3-hydroxyacyl-CoA  (intracellular)
   Genes: MetaCyc_GHRZ_1940_MONOMER
   KEGG R07897

2. R07889, EC 4.2.1.17, 4.2.1.74
   H2O + OPC8-trans-2-enoyl-CoA <-> OPC8-3-hydroxyacyl-CoA  (intracellular)
   Genes: MetaCyc_GHRZ_1940_MONOMER
   KEGG R07889

3. R07893, EC 4.2.1.17, 4.2.1.74
   H2O + OPC6-trans-2-enoyl-CoA <-> OPC6-3-hydroxyacyl-CoA  (intracellular)
   Genes: MetaCyc_GHRZ_1940_MONOMER
   KEGG R07893

4. R07902, EC 3.1.2.20, 3.2.1.-
   H2O + jasmonoyl-CoA <-> H(+) + CoA + (+)-7-iso-jasmonate  (intracellular)
   Genes: MetaCyc_GHRZ_1079_MONOMER
   KEGG R07902

Genes: MetaCyc_GHRZ_1940_MONOMER, MetaCyc_GHRZ_1079_MONOMER

Subsystem: alpha-Linolenic acid metabolism